One subsystem of Coproplasma_avistercoris_corn_gapFilled_adapted (ParkinsonLab/Chicken_microbiome), a genome-scale metabolic model of an organism or community that the file does not name: 3 reactions and 3 genes.

reaction | equation | compartment | EC | gene rule | PMID
1-Deoxy-D-xylulose-5-phosphate pyruvate-lyase (carboxylating) | Pyruvate + H+ + Glyceraldehyde3-phosphate => CO2 + 1-deoxy-D-xylulose5-phosphate | cytosol | 2.2.1.7, 4.1.3.37 | k141_465_9116_7479 | -
RXN-9787 | L-Cysteine + a [ThiI sulfur-carrier protein]-L-cysteine => L-Alanine + a ThiI persulfide | cytosol | 2.8.1.7 | k141_139_4981_3812 or k141_150_1262_150 | -
RXN-9788 | 2 Reducedferredoxin + a ThiI persulfide + Adenylated-ThiS-Proteins => AMP + 2 Oxidizedferredoxin + a [ThiI sulfur-carrier protein]-L-cysteine + C-terminal Gly-NH-CH(2)-C(O)SH residue | cytosol | 2.8.1.7 | k141_139_4981_3812 or k141_150_1262_150 | -

Genes: k141_465_9116_7479, k141_139_4981_3812, k141_150_1262_150

Subsystem: thiazole component of thiamine diphosphate biosynthesis II